One subsystem of AGORA2 Escherichia coli 0 1304, a genome-scale metabolic model of Escherichia coli 0 1304, version 2.01: 20 reactions and 17 genes.

1. 1-deoxy-D-xylulose 5-phosphate synthase, EC 4.1.3.37
   Glyceraldehyde 3-phosphate + proton + Pyruvate → Carbon dioxide + 1-deoxy-D-xylulose 5-phosphate  (cytosol)
   Genes: 1005441.3.612.peg

2. 1-deoxy-D-xylulose reductoisomerase, reversible, EC 1.1.1.267
   1-deoxy-D-xylulose 5-phosphate + proton + Nicotinamide adenine dinucleotide phosphate - reduced ⇌ 2-C-methyl-D-erythritol 4-phosphate + Nicotinamide adenine dinucleotide phosphate  (cytosol)
   Genes: BD88_RS24040 or WP_000811924.1

3. 2-C-methyl-D-erythritol 4-phosphate cytidylyltransferase, EC 2.7.7.60
   2-C-methyl-D-erythritol 4-phosphate + CTP + proton → 4-(cytidine 5-diphospho)-2-C-methyl-D-erythritol + Diphosphate  (cytosol)
   Genes: BD88_RS08310 or WP_000246158.1

4. 4-(cytidine 5-diphospho)-2-C-methyl-D-erythritol kinase, EC 2.7.1.148
   4-(cytidine 5-diphospho)-2-C-methyl-D-erythritol + ATP → 2-phospho-4-(cytidine 5-diphospho)-2-C-methyl-D-erythritol + ADP + proton  (cytosol)
   Genes: BD88_RS17135

5. 2-C-methyl-D-erythritol 2,4-cyclodiphosphate synthase, EC 4.6.1.12
   2-phospho-4-(cytidine 5-diphospho)-2-C-methyl-D-erythritol → 2-C-methyl-D-erythritol 2,4-cyclodiphosphate + CMP  (cytosol)
   Genes: WP_001219242.1 or BD88_RS08315

6. 2C-methyl-D-erythritol 2,4 cyclodiphosphate dehydratase, EC 1.17.7.1
   2-C-methyl-D-erythritol 2,4-cyclodiphosphate + Nicotinamide adenine dinucleotide - reduced → 1-hydroxy-2-methyl-2-(E)-butenyl 4-diphosphate + Water + Nicotinamide adenine dinucleotide  (cytosol)
   Genes: BD88_RS09340

7. 1-hydroxy-2-methyl-2-(E)-butenyl 4-diphosphate reductase (dmpp), EC 1.17.1.2
   1-hydroxy-2-methyl-2-(E)-butenyl 4-diphosphate + proton + Nicotinamide adenine dinucleotide - reduced → Dimethylallyl diphosphate + Water + Nicotinamide adenine dinucleotide  (cytosol)
   Genes: WP_001166395.1 or BD88_RS24735

8. Dimethylallyl-diphosphate:aspulvinone-E dimethylallyltransferase
   Aspulvinone E + 2 Dimethylallyl diphosphate ⇌ Aspulvinone H + 2 Diphosphate  (cytosol)
   Genes: BD88_RS01575

9. 4-hydroxy-3-methylbut-2-enyl diphosphate reductase (NADP), reversible, EC 1.17.1.2
   1-hydroxy-2-methyl-2-(E)-butenyl 4-diphosphate + proton + Nicotinamide adenine dinucleotide phosphate - reduced ⇌ Dimethylallyl diphosphate + Water + Nicotinamide adenine dinucleotide phosphate  (cytosol)
   Genes: WP_001166395.1 or BD88_RS24735

10. dimethylallyl-diphosphate:leachianone-G 2-dimethylallyltransferase
   Dimethylallyl diphosphate + Leachianone G ⇌ Diphosphate + Sophoraflavanone G  (cytosol)
   Genes: BD88_RS00910

11. dimethylallyl-diphosphate:naringenin 8-dimethylallyltransferase
   Dimethylallyl diphosphate + Naringenin ⇌ Flavaprenin + Diphosphate  (cytosol)
   Genes: BD88_RS02135

12. 1-hydroxy-2-methyl-2-(E)-butenyl 4-diphosphate reductase (ipdp), EC 1.17.1.2
   1-hydroxy-2-methyl-2-(E)-butenyl 4-diphosphate + proton + Nicotinamide adenine dinucleotide - reduced → Water + Isopentenyl diphosphate + Nicotinamide adenine dinucleotide  (cytosol)
   Genes: BD88_RS24735 or WP_001166395.1

13. geranylgeranyltranstransferase, EC 2.5.1.81
   2-trans,6-trans,10-trans-geranylgeranyl diphosphate(3-) + Isopentenyl diphosphate → all-trans-Pentaprenyl diphosphate + Diphosphate  (cytosol)
   Genes: BD88_RS06055 or WP_001047341.1

14. trans-pentaprenyltranstransferase, EC 2.5.1.90
   Isopentenyl diphosphate + all-trans-Pentaprenyl diphosphate → all-trans-Hexaprenyl diphosphate + Diphosphate  (cytosol)
   Genes: BD88_RS06055 or WP_001047341.1

15. trans-hexaprenyltranstransferase, EC 2.5.1.30
   all-trans-Hexaprenyl diphosphate + Isopentenyl diphosphate → all-trans-Heptaprenyl diphosphate + Diphosphate  (cytosol)
   Genes: BD88_RS06055 or WP_001047341.1

16. all-trans-Heptaprenyltransferase, EC 2.5.1.90
   all-trans-Heptaprenyl diphosphate + Isopentenyl diphosphate → all-trans-Octaprenyl diphosphate + Diphosphate  (cytosol)
   Genes: BD88_RS06055 or WP_001047341.1

17. prenyl transferase, EC 2.5.1.30
   Farnesyl diphosphate + 4 Isopentenyl diphosphate → all-trans-Heptaprenyl diphosphate + 4 Diphosphate  (cytosol)

18. isopentenyl-diphosphateNAD(P)+ oxidoreductase, EC 1.17.1.2
   1-hydroxy-2-methyl-2-(E)-butenyl 4-diphosphate + proton + Nicotinamide adenine dinucleotide phosphate - reduced → Water + Isopentenyl diphosphate + Nicotinamide adenine dinucleotide phosphate  (cytosol)
   Genes: WP_001166395.1 or BD88_RS24735

19. S-prenyl-L-cysteine:oxygen oxidoreductase
   Water + O2 + Prenyl-L-cysteine → L-cysteine + Hydrogen peroxide + Prenal  (cytosol)
   Genes: WP_001301936.1

20. solanesyl-diphosphate:4-hydroxybenzoate nonaprenyltransferase
   4-hydroxybenzoate + all-trans-Nonaprenyl diphosphate; solanesyl diphosphate ⇌ Nonaprenyl-4-hydroxybenzoate + Diphosphate  (cytosol)
   Genes: BD88_RS01575

Subsystem: Terpenoid backbone biosynthesis